One subsystem of AGORA2 Bacteroides sp 2 1 7, a genome-scale metabolic model of Bacteroides sp 2 1 7, version 2.01: 5 reactions and 7 genes.

reaction | equation | compartment | EC | gene rule | PMID
Glycolaldehyde dehydrogenase | glycolaldehyde + Water + Nicotinamide adenine dinucleotide <=> glycolate + 2 proton + Nicotinamide adenine dinucleotide - reduced | cytosol | 1.2.1.21 | 457388.5.peg.2151 | -
Glycolate dehydrogenase (NAD) | glyoxylate + proton + Nicotinamide adenine dinucleotide - reduced => glycolate + Nicotinamide adenine dinucleotide | cytosol | 1.1.1.26 | 457388.5.peg.561 | -
Glycolate Dehydrogenase (NADP) | glyoxylate + proton + Nicotinamide adenine dinucleotide phosphate - reduced => glycolate + Nicotinamide adenine dinucleotide phosphate | cytosol | 1.1.1.79 | 457388.5.peg.561 | -
hydroxypyruvate isomerase | 3-hydroxypyruvate <=> 2-Hydroxy-3-oxopropanoate | cytosol | 5.3.1.22 | 457388.5.peg.3069 | -
Phosphoglycolate Phosphatase | 2-phosphonatoglycolate(3-) + Water => glycolate + hydrogenphosphate | cytosol | 3.1.3.18 | 457388.5.peg.1141 or 457388.5.peg.1157 or 457388.5.peg.3463 or 457388.5.peg.647 | -

Subsystem: Glyoxylate and dicarboxylate metabolism